AGORA2 Klebsiella pneumoniae subsp pneumoniae KPNIH11: Pyrimidine synthesis
Organism: Klebsiella pneumoniae subsp pneumoniae KPNIH11
23 reactions and 20 genes.
Reactions are grouped by the subsystem they have in other AGORA2 strains.

1. Carbamoyl-Phosphate Synthase (Glutamine-Hydrolysing), EC 6.3.5.5
   2 ATP + L-glutamine + Water + Bicarbonate → 2 ADP + Carbamoyl phosphate + L-glutamate + 2 proton + hydrogenphosphate  (cytoplasm)
   Genes: 1094171.3.1000_1.peg or 1094171.3.1001_4.peg

2. aspartate carbamoyltransferase, EC 2.1.3.2
   L-aspartate + Carbamoyl phosphate → N-Carbamoyl-L-aspartate + proton + hydrogenphosphate  (cytoplasm)
   Genes: 1094171.3.4781_5.peg

3. Dihydroorotase, EC 3.5.2.3
   (S)-dihydroorotate + Water ⇌ N-Carbamoyl-L-aspartate + proton  (cytoplasm)
   Genes: 1094171.3.3079_6.peg

4. CTP Synthase (Glutamine), EC 6.3.4.2
   ATP + L-glutamine + Water + UTP → ADP + CTP + L-glutamate + 2 proton + hydrogenphosphate  (cytoplasm)
   Genes: 1094171.3.1198_19.peg or 1094171.3.3175_19.peg

5. dihydoorotic acid dehydrogenase (quinone8), EC 1.3.5.2
   (S)-dihydroorotate + Ubiquinone-8 → Orotate + Ubiquinol-8  (cytoplasm)
   Genes: 1094171.3.1432_7.peg

6. Orotidine-5-phosphate pyrophosphate phosphoribosyltransferase, EC 2.4.2.10
   Orotate + 5-Phospho-alpha-D-ribose 1-diphosphate → Orotidine 5-phosphate + Diphosphate  (cytoplasm)
   Genes: 1094171.3.4238_13.peg

7. Orotidine-5-Phosphate Decarboxylase, EC 4.1.1.23
   proton + Orotidine 5-phosphate → Carbon dioxide + UMP  (cytoplasm)
   Genes: 1094171.3.3596_14.peg

8. dihydroorotic acid (menaquinone-8), EC 1.3.5.2
   (S)-dihydroorotate + Menaquinone 8 → Menaquinol 8 + Orotate  (cytoplasm)
   Genes: 1094171.3.1432_7.peg

9. Uridine Kinase (ATP:Uridine), EC 2.7.1.213, 2.7.1.48
   ATP + Uridine → ADP + proton + UMP  (cytoplasm)
   Genes: KPNIH11_RS27445 or WP_002912442.1

10. cytidine kinase (dCTP:Cytidine), EC 2.7.1.48
   Cytidine + dCTP → CMP + dCDP + proton  (cytoplasm)
   Genes: KPNIH11_RS27445

11. cytidine kinase (dUTP:Cytidine), EC 2.7.1.48
   Cytidine + dUTP → CMP + dUDP + proton  (cytoplasm)
   Genes: KPNIH11_RS27445

12. cytidine kinase (dATP:Cytidine), EC 2.7.1.48
   Cytidine + dATP → CMP + dADP + proton  (cytoplasm)
   Genes: KPNIH11_RS27445

13. cytidine kinase (dGTP:Cytidine), EC 2.7.1.48
   Cytidine + dGTP → CMP + dGDP + proton  (cytoplasm)
   Genes: KPNIH11_RS27445

14. cytidine kinase (dTTP:Cytidine), EC 2.7.1.48
   Cytidine + dTTP → CMP + dTDP + proton  (cytoplasm)
   Genes: KPNIH11_RS27445

15. uridine kinase (GTP:Uridine), EC 2.7.1.48
   GTP + Uridine → GDP + proton + UMP  (cytoplasm)
   Genes: KPNIH11_RS27445 or WP_002912442.1

16. uridine kinase (ITP:Uridine), EC 2.7.1.48
   ITP(3-) + Uridine → proton + IDP(3-) + UMP  (cytoplasm)
   Genes: KPNIH11_RS27445 or WP_002912442.1

17. uridine kinase (UTP:Uridine), EC 2.7.1.48
   Uridine + UTP → proton + UDP + UMP  (cytoplasm)
   Genes: KPNIH11_RS27445

18. uridine kinase (dCTP:Uridine), EC 2.7.1.48
   dCTP + Uridine → dCDP + proton + UMP  (cytoplasm)
   Genes: KPNIH11_RS27445

19. uridine kinase (dUTP:Uridine), EC 2.7.1.48
   dUTP + Uridine → dUDP + proton + UMP  (cytoplasm)
   Genes: KPNIH11_RS27445

20. uridine kinase (dATP:Uridine), EC 2.7.1.48
   dATP + Uridine → dADP + proton + UMP  (cytoplasm)
   Genes: KPNIH11_RS27445

21. uridine kinase (dGTP:Uridine), EC 2.7.1.48
   dGTP + Uridine → dGDP + proton + UMP  (cytoplasm)
   Genes: KPNIH11_RS27445

22. uridine kinase (dTTP:Uridine), EC 2.7.1.48
   dTTP + Uridine → dTDP + proton + UMP  (cytoplasm)
   Genes: KPNIH11_RS27445

23. yUMP synthetase, EC 4.2.1.70
   alpha-D-Ribose 5-phosphate + uracil ⇌ Water + Pseudouridine 5-phosphate  (cytoplasm)
   Genes: (KPNIH11_RS14585 and KPNIH11_RS26525) or (KPNIH11_RS05080 and KPNIH11_RS12300 and (KPNIH11_RS17890 or KPNIH11_RS22710) and KPNIH11_RS10065 and KPNIH11_RS26975 and KPNIH11_RS12555)